One subsystem of 1747.94 (emmamglass/PATHGENN), a genome-scale metabolic model of Cutibacterium acnes: 15 reactions and 14 genes.
The model file names no subsystems; reactions are grouped by the subsystem or pathway that their identifiers have in BiGG, VMH, KEGG or MetaCyc, so a group may be only a fragment of its pathway.
Identifiers like cacn:RN83_00590 are KEGG genes, often of other species, which seem to stand in for this genome's matching genes.

reaction | equation | compartment | EC | gene rule | PMID
Tyrosine Transaminase | L-Tyrosine + 2-Oxoglutarate ⇌ p-hydroxyphenylpyruvate + L-Glutamate | cytosol | 2.6.1.1, 2.6.1.5, 2.6.1.57 | cacn:RN83_00590 or pac:PPA1153 or pac:PPA0034 | -
(1R,6R)-6-hydroxy-2-succinylcyclohexa-2,4-diene-1-carboxylate hydrolyase (2-succinylbenzoate-forming) | SHCHC → Succinylbenzoate + H2O | cytosol | 4.2.1.113 | pad:TIIST44_10140 | -
O-Succinylbenzoate:CoA ligase (AMP-forming) | Succinylbenzoate + ATP + CoA → Succinylbenzoyl-CoA + PPi + AMP + H+ | cytosol | 6.2.1.26 | pad:TIIST44_10120 | -
Naphthoate Synthase | Succinylbenzoyl-CoA + H+ ⇌ 1,4-Dihydroxy-2-naphthoyl-CoA + H2O | cytosol | 4.1.3.36 | pac:PPA0907 | -
1,4-dihydroxy-2-naphthoyl-CoA hydrolase | H2O + 1,4-Dihydroxy-2-naphthoyl-CoA → CoA + H+ + 1-4-Dihydroxy-2-naphthoate | cytosol | 3.1.2.28 | cacn:RN83_04440 | -
rxn04673 | 1-4-Dihydroxy-2-naphthoate + Phytyl diphosphate → Demethylphylloquinone + CO2 + PPi + 2 H+ | cytosol | 2.5.1.- | pad:TIIST44_02520 | -
rxn04674 | S-Adenosyl-L-methionine + Demethylphylloquinone → Vitamin K1 + S-Adenosyl-homocysteine + H+ | cytosol | 2.1.1.163 | pad:TIIST44_02490 | -
R08774 | 2-Polyprenyl-6-methoxy-1,4-benzoquinone + S-Adenosyl-L-methionine ⇌ 2-Polyprenyl-3-methyl-6-methoxy-1,4-benzoquinone + S-Adenosyl-homocysteine + H+ | cytosol | 2.1.1.201 | pad:TIIST44_02490 | -
S-Adenosyl-L-Methione:Demethylmenaquinone Methyltransferase | S-Adenosyl-L-methionine + 2dmmq7 ⇌ S-Adenosyl-homocysteine + H+ + mql7 | cytosol | 2.1.1.163 | pad:TIIST44_02490 | -
S-adenosyl-L-methione:demethylmenaquinol methyltransferase | Demethylmenaquinol + S-Adenosyl-L-methionine ⇌ S-Adenosyl-homocysteine + H+ + Menaquinol | cytosol | 2.1.1.163 | pad:TIIST44_02490 | -
Nadh:Menaquinone Oxidoreductase | NADH + H+ + mql7 ⇌ NAD + Menaquinol | cytosol | 1.6.5.2 | dat:HRM2_16600 or fki:FK004_05220 | -
rxn03397_c | 2-Octaprenyl-6-methoxy-1,4-benzoquinone + S-Adenosyl-L-methionine → 2-Octaprenyl-3-methyl-6-methoxy-1,4-benzoquinone + S-Adenosyl-homocysteine + H+ | cytosol | 2.1.1.201 | pad:TIIST44_02490 | -
chorismate pyruvate-lyase (4-hydroxybenzoate-forming) | 4-Hydroxybenzoate + Pyruvate → Chorismate | cytosol | 4.1.3.40 | - | -
Menf | Chorismate ⇌ Isochorismate | cytosol | 5.4.4.2, 5.4.99.6 | cacn:RN83_04885 or pad:TIIST44_02475 | -
Sephchc Synthase | 2-Oxoglutarate + H+ + Isochorismate → 2-Succinyl-5-enolpyruvyl-6-hydroxy-3-cyclohexene-1-carboxylate + CO2 | cytosol | 2.2.1.9 | pad:TIIST44_10135 | -

Subsystem: Ubiquinone and other terpenoid-quinone biosynthesis